A KEGG organism pathway
Organism: Thermomonas sp. XSG (Prokaryotes > Bacteria > other Gammaproteobacteria > Thermomonas)
Projected from a reference pathway through KEGG orthologs, so not all of it need apply to this organism.
Only part of this genome's gene assignments is listed here.

Reactions:
* D-Glyceraldehyde 3-phosphate <=> Glycerone phosphate (R01015, EC 5.3.1.1). Catalysed by triosephosphate isomerase (TIM): ICG51_000560.

This pathway is Fructose and mannose metabolism - Thermomonas sp. XSG.
KEGG pathway thex00051
Class: Metabolism > Carbohydrate metabolism
